Nicotinate and nicotinamide metabolism in an organism or community that the file does not name
Subsystem of BIN_10_SEED_model (joshamilton/Hamilton_acI_2017), a genome-scale metabolic model of an organism or community that the file does not name. It holds 12 reactions and 12 genes.
The model file names no subsystems; reactions are grouped by the subsystem or pathway that their identifiers have in BiGG, VMH, KEGG or MetaCyc, so a group may be only a fragment of its pathway.

1. L-aspartate oxidase (rxn00338_c0), EC 1.4.3.16
   L-Aspartate + O2 → H+ + Iminoaspartate + H2O2  (cytosol_0)
   Genes: BIN_10_CDS_1879

2. quinolinate synthase (rxn02988_c0), EC 2.5.1.72
   Iminoaspartate + Glycerone-phosphate → Quinolinate + H+ + 2 H2O + Phosphate  (cytosol_0)
   Genes: BIN_10_CDS_2127

3. Nicotinate-nucleotide:pyrophosphate phosphoribosyltransferase (rxn02402_c0), EC 2.4.2.19
   Quinolinate + 2 H+ + PRPP → CO2 + Nicotinate ribonucleotide + PPi  (cytosol_0)
   Genes: BIN_10_CDS_1878

4. ATP:nicotinamide-nucleotide adenylyltransferase (rxn02155_c0), EC 2.7.7.1
   ATP + Nicotinate ribonucleotide ⇌ PPi + Deamido-NAD  (cytosol_0)
   Genes: BIN_10_CDS_161

5. Deamino-NAD+:ammonia ligase (AMP-forming) (rxn00138_c0), EC 6.3.1.5
   ATP + NH3 + Deamido-NAD → AMP + NAD + PPi  (cytosol_0)
   Genes: BIN_10_CDS_1172 or BIN_10_CDS_1173

6. Deamido-NAD+:L-glutamine amido-ligase (AMP-forming) (rxn00190_c0), EC 6.3.5.1
   ATP + H2O + Deamido-NAD + L-Glutamine → AMP + NAD + PPi + L-Glutamate  (cytosol_0)
   Genes: BIN_10_CDS_1172 or BIN_10_CDS_1173

7. Nicotinate D-ribonucleotide phosphohydrolase (rxn02400_c0), EC 3.1.3.5
   H2O + Nicotinate ribonucleotide → Nicotinate D-ribonucleoside + H+ + Phosphate  (cytosol_0)
   Genes: BIN_10_CDS_1842

8. Nicotinate D-ribonucleoside:orthophosphate ribosyltransferase (rxn01647_c0), EC 2.4.2.1
   Nicotinate D-ribonucleoside + Phosphate ⇌ Ribose 1-phosphate + Niacin  (cytosol_0)
   Genes: BIN_10_CDS_1442

9. N-Ribosylnicotinamide:orthophosphate ribosyltransferase (rxn01646_c0), EC 2.4.2.1
   Phosphate + N-Ribosylnicotinamide ⇌ Ribose 1-phosphate + Nicotinamide  (cytosol_0)
   Genes: BIN_10_CDS_1442

10. Nicotinamide ribonucleotide phosphohydrolase (rxn01670_c0), EC 3.1.3.5
   Nicotinamide ribonucleotide + H2O → H+ + Phosphate + N-Ribosylnicotinamide  (cytosol_0)
   Genes: BIN_10_CDS_1842

11. NADPH:NAD+ oxidoreductase (B-specific) (rxn00083_c0), EC 1.6.1.2
   NAD + NADPH ⇌ NADP + NADH  (cytosol_0)
   Genes: (BIN_10_CDS_1226 or BIN_10_CDS_1227) or BIN_10_CDS_1228

12. ATP:NAD+ 2'-phosphotransferase (rxn00077_c0), EC 2.7.1.23
   ATP + NAD ⇌ NADP + ADP  (cytosol_0)
   Genes: BIN_10_CDS_1492

Genes: BIN_10_CDS_2127, BIN_10_CDS_161, BIN_10_CDS_1172, BIN_10_CDS_1173, BIN_10_CDS_1879, BIN_10_CDS_1842, BIN_10_CDS_1442, BIN_10_CDS_1226, BIN_10_CDS_1227, BIN_10_CDS_1228, BIN_10_CDS_1878, BIN_10_CDS_1492